EMBL GEMs Fusicatenibacter saccharivorans 2789STDY5608849: Folate Metabolism
Organism: Fusicatenibacter saccharivorans 2789STDY5608849
7 reactions and 6 genes.
The model file names no subsystems; reactions are grouped by the subsystem or pathway that their identifiers have in BiGG, VMH, KEGG or MetaCyc, so a group may be only a fragment of its pathway.

- ATP + Formate + 5,6,7,8-Tetrahydrofolate → 10-Formyltetrahydrofolate + ADP + Phosphate in the cytosol. Formate-tetrahydrofolate ligase (EC 6.3.4.3), encoded by WP_055228534.1.
- H2O + 5,10-Methenyltetrahydrofolate ⇌ 10-Formyltetrahydrofolate + H+ in the cytosol. Methenyltetrahydrofolate cyclohydrolase (EC 3.5.4.9), encoded by WP_022461835.1 or WP_055226446.1.
- Glycolaldehyde + H2O + NAD+ → Glycolate + 2 H+ + NADH in the cytosol. Glycolaldehyde dehydrogenase (EC 1.2.1.21), encoded by WP_082424980.1.
- 5,10-Methylenetetrahydrofolate + NADP+ ⇌ 5,10-Methenyltetrahydrofolate + NADPH in the cytosol. Methylenetetrahydrofolate dehydrogenase (NADP) (EC 1.5.1.5), encoded by WP_022461835.1.
- 2 H+ + 5,10-Methylenetetrahydrofolate + NADPH → 5-Methyltetrahydrofolate + NADP+ in the cytosol. 5 10 methylenetetrahydrofolatereductase  NADPH (EC 1.5.1.20), encoded by WP_022462431.1.
- 7,8-Dihydrofolate + NADP+ ⇌ NADPH + Folate in the cytosol. Dihydrofolate reductase, encoded by PGS38_RS07290.
- NADPH + Folate → 7,8-Dihydrofolate + NADP+ in the cytosol. Folate reductase (EC 1.5.1.3), encoded by PGS38_RS07290.

Genes: PGS38_RS07290, WP_055228534.1, WP_082424980.1, WP_022461835.1, WP_055226446.1, WP_022462431.1